Reactions with no subsystem in Escherichia coli B093
Subsystem of AGORA2 Escherichia coli B093, a genome-scale metabolic model of Escherichia coli B093, version 2.01. It holds 39 reactions and 18 genes.

reaction | equation | compartment | EC | gene rule | PMID
ATPS4pp: ATP synthase (four protons for one ATP), periplasmatic | ADP [cytosol] + 4 proton [periplasm] + hydrogenphosphate [cytosol] => ATP [cytosol] + Water [cytosol] + 3 proton [cytosol] | several | - | - | -
CYTBDpp: cytochrome oxidase bd (ubiquinol-8: 2 protons), periplasmatic | 2 proton [cytosol] + 0.5 O2 [cytosol] + Ubiquinol-8 [cytosol] => Water [cytosol] + 2 proton [periplasm] + Ubiquinone-8 [cytosol] | several | - | - | -
FDH2pp: formate dehydrogenase (quinone-8: 2 protons), periplasmatic | Formate [cytosol] + 3 proton [cytosol] + Ubiquinone-8 [cytosol] => Carbon dioxide [cytosol] + 2 proton [periplasm] + Ubiquinol-8 [cytosol] | several | - | - | -
FDMO: FMNH2-dependent monooxygenase | Reduced FMN + Isethionic acid + O2 => FMN + glycolaldehyde + Water + proton + Sulfite | cytosol | 1.14.14.5 | WP_000055984.1 or ESNG_RS16550 | -
FDMO2: FMNH2-dependent monooxygenase (methanesulfonate) | Reduced FMN + methanesulfonate + O2 => formaldehyde + FMN + Water + proton + Sulfite | cytosol | 1.14.14.34, 1.14.14.5, 1.14.14. | ESNG_RS16550 or WP_000055984.1 | -
FDMO3: FMNH2-dependent monooxygenase (ethanesulfonate) | ethanesulfonate + Reduced FMN + O2 => Acetaldehyde + FMN + Water + proton + Sulfite | cytosol | - | ESNG_RS16550 or WP_000055984.1 | -
FDMO4: FMNH2-dependent monooxygenase (butanesulfonate) | butanesulfonate + Reduced FMN + O2 => Butanal + FMN + Water + proton + Sulfite | cytosol | 1.14.14.5 | WP_000055984.1 or ESNG_RS16550 | -
FDMO5: FMN-dependent monooxygenase (hexanesulfonate) | Reduced FMN + hexanesulfonate + O2 => FMN + Water + proton + hexanal + Sulfite | cytosol | - | WP_000055984.1 or ESNG_RS16550 | -
FDMO6: FMNH2-dependent monooxygenase (sulfoacetate) | Reduced FMN + O2 + sulfoacetate => FMN + glyoxylate + Water + proton + Sulfite | cytosol | - | WP_000055984.1 or ESNG_RS16550 | -
FE2DH: Fe2 NAD oxidoreductase | 2 Fe2+ + proton + Nicotinamide adenine dinucleotide <=> 2 Fe3+ + Nicotinamide adenine dinucleotide - reduced | cytosol | - | ESNG_RS07000 | -
bio1 | 0.0030965 10-Formyltetrahydrofolate + 0.0030965 2-Demethylmenaquinone 8 + 0.0030965 5-Methyltetrahydrofolate + 0.0030965 acyl carrier protein + 0.025011 Peptidoglycan polymer (n subunits) + 0.0030965 Adenosylcobalamin + 0.42793 L-alanine + 0.0030965 S-Adenosyl-L-methionine + 0.2467 L-arginine + 0.20083 L-asparagine + 0.20083 L-aspartate + 40.1102 ATP + 0.0030965 calcium(2+) + 0.0030965 Chloride + 0.010648 cardiolipin (tetraoctadecanoyl, n-C18:0) + 0.010648 cardiolipin (14-methyl-hexadecanoyl, anteiso-C17) + 0.010648 cardiolipin (15-methyl-hexadecanoyl, iso-C17) + 0.0030965 Coenzyme A + 0.0030965 Co2+ + 0.025011 core oligosaccharide lipid A + 0.084104 CTP + 0.0030965 Cu2+ + 0.076147 L-cysteine + 0.015796 dATP + 0.016245 dCTP + 0.016245 dGTP + DNA replication + 0.02504 dTDP-L-rhamnose + 0.015796 dTTP + 0.0030965 Flavin adenine dinucleotide oxidized + 0.0030965 Fe2+ + 0.0030965 Fe3+ + 0.21909 L-glutamine + 0.21909 L-glutamate + 0.50987 Glycine + 0.0030965 Reduced glutathione + 0.13541 GTP + 35.5403 Water + 0.079264 L-histidine + 0.2418 L-isoleucine + 0.0030965 potassium + 0.02504 KDO(2)-lipid IV(A) with laurate + 0.37539 L-leucine + 0.28544 L-lysine + 0.1278 L-methionine + 0.0030965 magnesium + 0.0030965 Mn2+ + 0.0030965 Menaquinone 8 + 0.0030965 Nicotinamide adenine dinucleotide + 0.0030965 Nicotinamide adenine dinucleotide phosphate + 0.010648 phosphatidylethanolamine (dioctadecanoyl, n-C18:0) + 0.010648 Phosphatidylethanolamine (14-methyl-hexadecanoyl, anteiso-C17) + 0.010648 Phosphatidylethanolamine (15-methyl-hexadecanoyl, iso-C17) + 0.010648 Phosphatidylglycerol (dioctadecanoyl, n-C18:0) + 0.010648 Phosphatidylglycerol (14-methyl-hexadecanoyl, anteiso-C17) + 0.010648 Phosphatidylglycerol (15-methyl-hexadecanoyl, iso-C17) + 0.15452 L-phenylalanine + 0.0030965 Protoheme + 0.18435 L-proline + Protein biosynthesis + 0.0030965 Putrescine + 0.0030965 Pyridoxal 5-phosphate + 0.0030965 Ubiquinone-8 + 0.0030965 Riboflavin + RNA transcription + 0.17946 L-serine + 0.0030965 Siroheme + 0.0030965 sulfate + 0.0030965 Spermidine + 0.0030965 5,6,7,8-Tetrahydrofolate + 0.0030965 Thiamine diphosphate + 0.21107 L-threonine + 0.047202 L-tryptophan + 0.12068 L-tyrosine + 0.025011 Undecaprenyl diphosphate + 0.090832 UTP + 0.35223 L-valine + 0.0030965 Zinc => 0.025011 Peptidoglycan polymer (n-1 subunits) + 40 ADP + 0.0030965 apoprotein + Produced biomass + 0.0030965 Cobinamide + 0.0030965 5,6-Dimethylbenzimidazole + 40 proton + 39.9969 hydrogenphosphate + 0.4846 Diphosphate | cytosol | - | - | -
FLVRx: flavin reductase (NAD) | proton + Nicotinamide adenine dinucleotide - reduced + Riboflavin => Nicotinamide adenine dinucleotide + Reduced riboflavin | cytosol | 1.5.1.36, 1.5.1.41 | ESNG_RS21970 | -
FRDO: frdo | Reduced ferredoxin + Nicotinamide adenine dinucleotide phosphate => Oxidized ferredoxin + proton + Nicotinamide adenine dinucleotide phosphate - reduced | cytosol | 1.18.1.2 | WP_001286988.1 or WP_000796315.1 or ESNG_RS07620 | -
HYD4: hydrogen:ferredoxin oxidoreductase | Reduced ferredoxin => Oxidized ferredoxin + Hydrogen | cytosol | 1.12.7.2 | - | -
HYD1pp: hydrogenase (ubiquinone-8: 2 protons), periplasmatic | Hydrogen [cytosol] + 2 proton [cytosol] + Ubiquinone-8 [cytosol] => 2 proton [periplasm] + Ubiquinol-8 [cytosol] | several | - | - | -
HYD2pp: Hydrogenase (menaquinone8: 2 protons), periplasmatic | Hydrogen [cytosol] + 2 proton [cytosol] + Menaquinone 8 [cytosol] => 2 proton [periplasm] + Menaquinol 8 [cytosol] | several | - | - | -
CYOmqpp: Cytochrome oxidase, proton pump (Menaquinol), periplasmatic | 4 proton [cytosol] + Menaquinol 8 [cytosol] + 0.5 O2 [cytosol] => Water [cytosol] + 4 proton [periplasm] + Menaquinone 8 [cytosol] | several | - | - | -
NADH10: NADH dehydrogenase (menaquinone-8 & 0 protons) | proton + Menaquinone 8 + Nicotinamide adenine dinucleotide - reduced => Menaquinol 8 + Nicotinamide adenine dinucleotide | cytosol | 1.6.5.3 | ESNG_RS17325 or WP_000211045.1 | -
CYTBD2pp: cytochrome oxidase bd (menaquinol-8: 2 protons), periplasmatic | 2 proton [cytosol] + Menaquinol 8 [cytosol] + 0.5 O2 [cytosol] => Water [cytosol] + 2 proton [periplasm] + Menaquinone 8 [cytosol] | several | - | - | -
DMSOR1: Dimethyl sulfoxide reductase (Menaquinol 8) | Dimethyl sulfoxide + Menaquinol 8 => Dimethyl sulfide + Water + Menaquinone 8 | cytosol | 1.8.5.3 | ESNG_RS02000 and ESNG_RS02005 and ESNG_RS16365 | -
DMSORmqpp: Dimethyl sulfoxide reductase (Menaquinol), periplasmatic | Dimethyl sulfoxide [periplasm] + Menaquinol 8 [cytosol] => Dimethyl sulfide [periplasm] + Water [periplasm] + Menaquinone 8 [cytosol] | several | - | - | -
NO2rPmqpp: Ammonia-forming cytochrome c nitrite reductase, periplasmic (Menaquinol), periplasmatic | 2 proton [periplasm] + 3 Menaquinol 8 [cytosol] + Nitrite [periplasm] => 2 Water [periplasm] + 3 Menaquinone 8 [cytosol] + Ammonium [periplasm] | several | - | - | -
NO3R2pp: Nitrate reductase (Menaquinol-8), periplasmatic | 2 proton [cytosol] + Menaquinol 8 [cytosol] + Nitrate [cytosol] => Water [cytosol] + 2 proton [periplasm] + Menaquinone 8 [cytosol] + Nitrite [cytosol] | several | - | - | -
NTRIR5: Cytochrome c nitrite reductase | 6 Ferricytochrome c + 2 Water + Ammonium <=> 6 Ferrocytochrome C + 8 proton + Nitrite | cytosol | 1.7.2.2 | ESNG_RS14845 | -
NO3rPmqpp: Respiratory nitrate reductase, periplasmic (Menaquinol), periplasmatic | Menaquinol 8 [cytosol] + Nitrate [periplasm] => Water [periplasm] + Menaquinone 8 [cytosol] + Nitrite [periplasm] | several | - | - | -
NO2rPuqpp: Ammonia-forming cytochrome c nitrite reductase, periplasmic (Ubiquinol), periplasmatic | 2 proton [periplasm] + Nitrite [periplasm] + 3 Ubiquinol-8 [cytosol] => 2 Water [periplasm] + Ammonium [periplasm] + 3 Ubiquinone-8 [cytosol] | several | - | - | -
TMAOR1: Trimethylamine N-oxide reductase (menaquinol 8) | proton + Menaquinol 8 + Trimethylamine N-oxide => Water + Menaquinone 8 + trimethylamine | cytosol | 1.6.6.9 | ESNG_RS16365 and ESNG_RS02000 and ESNG_RS02005 | -
TMAOR1epp: Trimethylamine N-oxide reductase menaquinol 8 (extracellular) irreversible, periplasmatic | proton [periplasm] + Menaquinol 8 [cytosol] + Trimethylamine N-oxide [periplasm] => Water [periplasm] + Menaquinone 8 [cytosol] + trimethylamine [periplasm] | several | - | - | -
TMAOR2epp: Trimethylamine N-oxide reductase demethylmenaquinol 8 (extracellular), periplasmatic | 2-Demethylmenaquinol 8 [cytosol] + proton [periplasm] + Trimethylamine N-oxide [periplasm] <=> 2-Demethylmenaquinone 8 [cytosol] + Water [periplasm] + trimethylamine [periplasm] | several | - | - | -
HYD3: Hydrogenase (Demethylmenaquinone-8: 2 protons) | 2-Demethylmenaquinone 8 + Hydrogen => 2-Demethylmenaquinol 8 | cytosol | 1.12.99.6 | (ESNG_RS16740 or ESNG_RS22470) and (ESNG_RS16735 or ESNG_RS22485) | -
DMSOR2: Dimethyl sulfoxide reductase (Demethylmenaquinol 8) | 2-Demethylmenaquinol 8 + Dimethyl sulfoxide => 2-Demethylmenaquinone 8 + Dimethyl sulfide + Water | cytosol | 1.8.5.3 | ESNG_RS02000 and ESNG_RS02005 and ESNG_RS16365 | -
NADH9: NADH dehydrogenase (demethylmenaquinone-8 & 0 protons) | 2-Demethylmenaquinone 8 + proton + Nicotinamide adenine dinucleotide - reduced => 2-Demethylmenaquinol 8 + Nicotinamide adenine dinucleotide | cytosol | 1.6.5.3 | ESNG_RS17325 or WP_000211045.1 | -
DMSORdmqpp: Dimethyl sulfoxide reductase (2-demethylmenaquinone), periplasmatic | 2-Demethylmenaquinol 8 [cytosol] + Dimethyl sulfoxide [periplasm] => 2-Demethylmenaquinone 8 [cytosol] + Dimethyl sulfide [periplasm] + Water [periplasm] | several | - | - | -
TMAOR2: Trimethylamine N-oxide reductase (demethylmenaquinol 8) | 2-Demethylmenaquinol 8 + proton + Trimethylamine N-oxide => 2-Demethylmenaquinone 8 + Water + trimethylamine | cytosol | 1.6.6.9 | ESNG_RS16365 and ESNG_RS02005 and ESNG_RS02000 | -
NADH5: NADH dehydrogenase (ubiquinone-8 ) | proton + Nicotinamide adenine dinucleotide - reduced + Ubiquinone-8 => Nicotinamide adenine dinucleotide + Ubiquinol-8 | cytosol | 1.6.5.3 | ESNG_RS17325 or WP_000211045.1 | -
NADH6pp: NADH dehydrogenase (ubiquinone-8 & 3.5 protons), periplasmatic | 4.5 proton [cytosol] + Nicotinamide adenine dinucleotide - reduced [cytosol] + Ubiquinone-8 [cytosol] => 3.5 proton [periplasm] + Nicotinamide adenine dinucleotide [cytosol] + Ubiquinol-8 [cytosol] | several | - | - | -
NO3R1pp: Nitrate reductase (Ubiquinol-8), periplasmatic | 2 proton [cytosol] + Nitrate [cytosol] + Ubiquinol-8 [cytosol] => Water [cytosol] + 2 proton [periplasm] + Nitrite [cytosol] + Ubiquinone-8 [cytosol] | several | - | - | -
NO3rPuqpp: Respiratory nitrate reductase, periplasmic (Ubiquinol), periplasmatic | Nitrate [periplasm] + Ubiquinol-8 [cytosol] => Water [periplasm] + Nitrite [periplasm] + Ubiquinone-8 [cytosol] | several | - | - | -
SNG3PQOR: sn-glycerol 3-phosphate:quinone oxidoreductase | Glycerol 3-phosphate + Chinone <=> Dihydroxyacetone phosphate + Hydroquinone | cytosol | - | WP_000448114.1 | -